One subsystem of . (ModelSEED/MicrobiomeNotebooks), a genome-scale metabolic model of Faecalibacterium prausnitzii: 20 reactions and 26 genes.
The model file names no subsystems; reactions are grouped by the subsystem or pathway that their identifiers have in BiGG, VMH, KEGG or MetaCyc, so a group may be only a fragment of its pathway.

- 2 H2O + ATP + N-Methylhydantoin => ADP + Phosphate + 2 H+ + N-Carbamoylsarcosine in the cytosol. N-Methylimidazolidine-2,4-dione amidohydrolase (ATP-hydrolysing) (EC 3.5.2.14), encoded by FNMBCG_01600.
- 2-Oxoglutarate + N-Acetylornithine <=> L-Glutamate + 2-Acetamido-5-oxopentanoate in the cytosol. N2-Acetyl-L-ornithine:2-oxoglutarate aminotransferase (EC 2.6.1.11), encoded by FNMBCG_00355.
- ATP + L-Glutamate => ADP + L-Glutamyl 5-phosphate in the cytosol. ATP:L-glutamate 5-phosphotransferase (EC 2.7.2.11), encoded by FNMBCG_06945.
- NADPH + H+ + L-Glutamyl 5-phosphate => NADP + Phosphate + L-Glutamate5-semialdehyde in the cytosol. L-glutamate-5-semialdehyde:NADP+ 5-oxidoreductase (phosphorylating) (EC 1.2.1.41), encoded by FNMBCG_06940.
- L-Glutamate5-semialdehyde => H2O + H+ + 1-Pyrroline-5-carboxylate in the cytosol. L-glutamate 5-semialdehyde dehydratase (spontaneous), no gene assigned.
- NADP + L-Proline <=> NADPH + 2 H+ + 1-Pyrroline-5-carboxylate in the cytosol. L-Proline:NADP+ 5-oxidoreductase (EC 1.5.1.2), encoded by FNMBCG_06950.
- NAD + L-Proline <=> NADH + 2 H+ + 1-Pyrroline-5-carboxylate in the cytosol. L-Proline:NAD+ 5-oxidoreductase (EC 1.5.1.2), encoded by FNMBCG_06950.
- Acetyl-CoA + L-Glutamate => CoA + H+ + N-Acetyl-L-glutamate in the cytosol. Acetyl-CoA:L-glutamate N-acetyltransferase (EC 2.3.1.1), encoded by FNMBCG_00345 or FNMBCG_00325 or FNMBCG_00655 or FNMBCG_03025 or FNMBCG_05770 or FNMBCG_10555 or FNMBCG_11090 or FNMBCG_12640 or FNMBCG_13105 or FNMBCG_13675 or FNMBCG_13760.
- L-Glutamate + N-Acetylornithine <=> Ornithine + N-Acetyl-L-glutamate in the cytosol. N2-Acetyl-L-ornithine:L-glutamate N-acetyltransferase (EC 2.3.1.35), encoded by FNMBCG_00345.
- H2O + N-Acetylornithine <=> Acetate + Ornithine in the cytosol. N2-Acetyl-L-ornithine amidohydrolase (EC 3.5.1.14, 3.5.1.16), encoded by FNMBCG_00880.
- H2O + N-Acetyl-L-citrulline <=> Acetate + Citrulline in the cytosol. N-acetyl-L-citrulline amidohydrolase (EC 3.5.1.16), encoded by FNMBCG_00880.
- Ornithine + Carbamoylphosphate => Phosphate + H+ + Citrulline in the cytosol. Carbamoyl-phosphate:L-ornithine carbamoyltransferase (EC 2.1.3.3), encoded by FNMBCG_00360 or FNMBCG_02630.
- ATP + N-Acetyl-L-glutamate <=> ADP + n-acetylglutamyl-phosphate in the cytosol. ATP:N-acetyl-L-glutamate 5-phosphotransferase (EC 2.7.2.8), encoded by FNMBCG_00350 or FNMBCG_00350.
- NADPH + H+ + n-acetylglutamyl-phosphate => NADP + Phosphate + 2-Acetamido-5-oxopentanoate in the cytosol. N-acetyl-L-glutamate-5-semialdehyde:NADP+ 5-oxidoreductase (phosphrylating) (EC 1.2.1.38), encoded by FNMBCG_00340.
- 2-Oxoglutarate + Putrescine <=> L-Glutamate + 4-Aminobutanal in the cytosol. putrescine:2-oxoglutarate aminotransferase (EC 2.6.1.29, 2.6.1.82), encoded by FNMBCG_07210.
- L-Arginine + H+ => CO2 + Agmatine in the cytosol. L-arginine carboxy-lyase (agmatine-forming) (EC 4.1.1.19), encoded by FNMBCG_04005.
- H2O + Agmatine => Urea + Putrescine in the cytosol. Agmatine amidinohydrolase (EC 3.5.3.11), encoded by FNMBCG_03995.
- NADPH + H+ + Putrescine + L-Aspartate4-semialdehyde <=> H2O + NADP + (2S)-2-amino-5-[(3-aminopropyl)amino]pentanoate in the cytosol. carboxyspermidine:NADP+ oxidoreductase (EC 1.5.1.-, 1.5.1.43), encoded by FNMBCG_03990.
- H+ + (2S)-2-amino-5-[(3-aminopropyl)amino]pentanoate => CO2 + Spermidine in the cytosol. carboxyspermidine carboxy-lyase (spermidine-forming) (EC 4.1.1.-, 4.1.1.96), encoded by FNMBCG_03985.
- Phosphocreatine => Phosphate + Creatinine in the cytosol. rxn05129, no gene assigned.

Genes: FNMBCG_06945, FNMBCG_00345, FNMBCG_00325, FNMBCG_00655, FNMBCG_03025, FNMBCG_05770, FNMBCG_10555, FNMBCG_11090, FNMBCG_12640, FNMBCG_13105, FNMBCG_13675, FNMBCG_13760, FNMBCG_01600, FNMBCG_00355, FNMBCG_07210, FNMBCG_04005, FNMBCG_00350, FNMBCG_06950, FNMBCG_00880, FNMBCG_03995, FNMBCG_06940, FNMBCG_00340, FNMBCG_00360, FNMBCG_02630, FNMBCG_03985, FNMBCG_03990

Subsystem: Arginine and proline metabolism